GTP Degradation and Molybdenum Cofactor Biosynthesis (SMP0468155)

Organism: Leminorella grimontii ATCC 33999 = DSM 5078
Category: Metabolite Pathway / Metabolic
Propagated by homology from SMP0001902

Description:
GTP, produced in the nucleotide de novo biosyntheis pathway, interacts with a water molecule through a GTP cyclohydrolase resulting in a formate, hydrogen ion and a 7,8-dihydroneopterin 3'-triphosphate. The latter compound interacts with a water molecule through a dihydroneopterin triphosphate pyrophosphohydrolase resulting in the release of a pyrophosphate, a hydrogen ion and a 7,8-dihydroneopterin 3'-phosphate. The latter compound interacts with water spontaneously resulting in the release of a phosphate and a 7,8 dihydroneopterin. The latter compound interacts with a dihydroneopterin aldolase resulting in the release of a glycolaldehyde and a 6-hydroxymethyl-7,8-dihydropterin. This compound then is then diphosphorylated by reacting with a ATP driven 6-hydroxymethyl-7,8-dihydropterin pyrophosphokinase resulting in the release of a hydrogen ion, an AMP and 6-hydroxymethyl-7,8-dihydropterin diphosphate. GTP interacts with a cyclic pyranopterin monophosphate synthase resulting in the release of a diphosphate and a cyclic pyranopterin phosphate. The latter compound interacts with a thiocarboxylated small subunit of molybdopterin synthase (a protein) and a water molecule through a molybdopterin synthase resulting in the release of 4 hydrogen ions, 2 small subunits of molybdopterin synthase and a molybdopterin. The molybdopterin interacts with an ATP and a hydrogen ion through a molybdopterin adenylyltransferase resulting in the release of a diphosphate and a molybdopterin adenine dinucleotide. The latter compound is then metabolized by a hydrogen ion and a molybdate through a molybdopterin molybdenumtransferase resulting in the release of an AMP, a water molecule and a molybdopterin cofactor. The molybdopterin cofactor can procede to the guanylyl molybdenum cofactor biosynthesis pathway or it can be metabolized into a cytidylyl molybdenum cofactor by interacting with a CTP and a hydrogen ion through a molybdenym cofactor cytidylyltransferase resulting in the release of a pyrophosphate and a cytidyllyl molybdenum cofactor